212042.8 (emmamglass/PATHGENN): Drug metabolism - cytochrome P450
Organism: Anaplasma phagocytophilum str. HZ
6 reactions and 2 genes.
The model file names no subsystems; reactions are grouped by the subsystem or pathway that their identifiers have in BiGG, VMH, KEGG or MetaCyc, so a group may be only a fragment of its pathway.
Gene identifiers with a prefix, such as sto:STK_00530, appear to be sequence matches in KEGG and can belong to other species.

reaction | equation | compartment | EC | gene rule | PMID
rxn11834_c: 2-phenyl-1,3-propanediol monocarbamate:NAD+ oxidoreductase | 2-Phenyl-1,3-propanediol monocarbamate + NAD <-> 3-Carbamoyl-2-phenylpropionaldehyde + NADH + H+ | cytosol | 1.1.1.1 | sto:STK_00530 | -
rxn11838_c: 4-hydroxy-5-phenyltetrahydro-1,3-oxazin-2-one:NAD+ oxidoreductase | 4-Hydroxy-5-phenyltetrahydro-1,3-oxazin-2-one + NAD -> 5-Phenyl-1,3-oxazinane-2,4-dione + NADH + H+ | cytosol | 1.1.1.1 | sto:STK_00530 | -
rxn11809_c: alcophosphamide:NAD+ oxidoreductase | Aldophosphamide + NADH + H+ <-> Alcophosphamide + NAD | cytosol | 1.1.1.1 | sto:STK_00530 | -
rxn12039_c: Demethylcitalopram:Oxygen Oxidoreductase(Deaminating)(Flavin-Containing) | Demethylcitalopram + H2O + O2 -> Methanamine + Citalopram aldehyde + H2O2 | cytosol | 1.4.3.4 | halc:EY643_07630 | -
rxn12038_c: Citalopram:oxygen oxidoreductase(deaminating)(flavin-containing) | Citalopram + H2O + O2 <-> (CH3)2NH + H2O2 + Citalopram aldehyde | cytosol | 1.4.3.4 | halc:EY643_07630 | -
rxn11875_c: Didemethylcitalopram:Oxygen Oxidoreductase(Deaminating)(Flavin-Containing) | Didemethylcitalopram + H2O + O2 -> NH3 + H2O2 + Citalopram aldehyde | cytosol | 1.4.3.4 | halc:EY643_07630 | -